starch biosynthesis in an organism or community that the file does not name
Subsystem of GCA_014131695.1 (dienerlab/2026_strain_course), a genome-scale metabolic model of an organism or community that the file does not name. It holds 14 reactions and 6 genes.

1. ATP:alpha-D-glucose-1-phosphate adenylyltransferase, EC 2.7.7.27
   ATP + Glucose-1-phosphate <-> PPi + ADPglucose  (cytosol)
   Genes: CP036346_1_2625
   KEGG R00948; MetaNetX MNXR100243

2. glycogen synthase (ADPGlc), EC 2.4.1.21
   ADPglucose + glycogen(n-1) -> ADP + Glycogen  (cytosol)
   Genes: CP036346_1_2623

3. 1,4-alpha-glucan branching enzyme, EC 2.4.1.18
   Amylose <-> Glycogen  (cytosol)
   Genes: CP036346_1_2135

4. alpha-D-Glucose 1-phosphate 1,6-phosphomutase, EC 5.4.2.2
   Glucose-1-phosphate <-> D-glucose-6-phosphate  (cytosol)
   Genes: CP036346_1_2139
   KEGG R08639; MetaNetX MNXR102548

5. D-glucose-6-phosphate aldose-ketose-isomerase, EC 5.3.1.9
   D-glucose-6-phosphate <-> D-fructose-6-phosphate  (cytosol)
   Genes: CP036346_1_1303
   KEGG R00771; MetaNetX MNXR106678

6. beta-D-Glucose 6-phosphate ketol-isomerase, EC 5.3.1.9
   beta-D-Glucose 6-phosphate <-> D-fructose-6-phosphate  (cytosol)
   Genes: CP036346_1_1303

7. alpha-D-Glucose 6-phosphate ketol-isomerase, EC 5.3.1.9
   D-glucose-6-phosphate <-> beta-D-Glucose 6-phosphate  (cytosol)
   Genes: CP036346_1_1303

8. alpha-D-glucose 1,6-phosphomutase, EC 5.4.2.2
   Glucose-1-phosphate <-> beta-D-Glucose 6-phosphate  (cytosol)
   Genes: CP036346_1_2139

9. D-Ribose 1,5-phosphomutase, EC 5.4.2.2
   Ribose 1-phosphate <-> ribose-5-phosphate  (cytosol)
   Genes: CP036346_1_1524 or CP036346_1_2139
   MetaNetX MNXR106810

10. alpha-D-Hexose 1-phosphate 1,6-phosphomutase, EC 5.4.2.2
   alpha-D-Hexose 1-phosphate <-> alpha-D-Hexose 6-phosphate  (cytosol)
   Genes: CP036346_1_2139
   KEGG R03319; MetaNetX MNXR108091

11. 1,4-alpha-glucan branching enzyme (glycogen -> bglycogen), EC 2.4.1.18
   branching glycogen -> Glycogen  (cytosol)
   Genes: CP036346_1_2135

12. D-Ribose 1,5-phosphomutase, EC 5.4.2.2
   Ribose 1-phosphate <-> alpha-D-Ribose 5-phosphate  (cytosol)
   Genes: CP036346_1_1524 or CP036346_1_2139

13. alpha-D-Glucose 6-phosphate ketol-isomerase, EC 5.3.1.9
   6-O-phosphonato-alpha-D-glucopyranose <-> 6-O-phosphonato-beta-D-fructofuranose  (cytosol)
   Genes: CP036346_1_1303

14. rxn90051_c0, EC 2.4.1.21
   H2O + 4 ATP + 4 Glucose-1-phosphate -> 4 PPi + 4 ADP + glycogen(n-1)  (cytosol)
   Genes: CP036346_1_2623